# Metabolic pathways - Staphylococcus ureilyticus (part 1 of 6)
KEGG pathway sury01100
Organism: Staphylococcus ureilyticus (Prokaryotes > Bacteria > Bacilli > Staphylococcus)
Genes are placed on KEGG's reference pathway by orthology. The organism may not use every step.
Class: Pathway map

## Fatty acid biosynthesis, elongation (module M00083, complete in this genome)
1) Acetyl-[acyl-carrier protein] + Malonyl-[acyl-carrier protein] <=> Acetoacetyl-[acp]. Acetyl-[acyl-carrier protein] + Malonyl-[acyl-carrier protein] <=> Acetoacetyl-[acp] + CO2 + Acyl-carrier protein (R04355, EC 2.3.1.179). Catalysed by 3-oxoacyl-[acyl-carrier-protein] synthase II: fabF (MUA21_03480).
2) Acetoacetyl-[acp] <=> (3R)-3-Hydroxybutanoyl-[acyl-carrier protein]. (3R)-3-Hydroxybutanoyl-[acyl-carrier protein] + NADP+ <=> Acetoacetyl-[acp] + NADPH + H+ (R04533, EC 1.1.1.100). Catalysed by 3-oxoacyl-[acyl-carrier protein] reductase: fabG (MUA21_04565), MUA21_04605, MUA21_04825.
3) (3R)-3-Hydroxybutanoyl-[acyl-carrier protein] <=> But-2-enoyl-[acyl-carrier protein]. (3R)-3-Hydroxybutanoyl-[acyl-carrier protein] <=> But-2-enoyl-[acyl-carrier protein] + H2O (R04428, EC 4.2.1.59). Catalysed by 3-hydroxyacyl-[acyl-carrier-protein] dehydratase: fabZ (MUA21_08750).
4) But-2-enoyl-[acyl-carrier protein] <=> Butyryl-[acp]. Butyryl-[acp] + NAD+ <=> But-2-enoyl-[acyl-carrier protein] + NADH + H+ (R04429, EC 1.3.1.9). Catalysed by enoyl-[acyl-carrier protein] reductase I: fabI (MUA21_03590). Alternatively: Butyryl-[acp] + NADP+ <=> But-2-enoyl-[acyl-carrier protein] + NADPH + H+ (R04430, EC 1.3.1.10). Catalysed by enoyl-[acyl-carrier protein] reductase I: fabI.
5) Butyryl-[acp] + Malonyl-[acyl-carrier protein] <=> 3-Oxohexanoyl-[acp]. Butyryl-[acp] + Malonyl-[acyl-carrier protein] <=> 3-Oxohexanoyl-[acp] + CO2 + Acyl-carrier protein (R04952, EC 2.3.1.179). Catalysed by 3-oxoacyl-[acyl-carrier-protein] synthase II: fabF.
6) 3-Oxohexanoyl-[acp] <=> (3R)-3-Hydroxyhexanoyl-[acyl-carrier protein]. (3R)-3-Hydroxyhexanoyl-[acyl-carrier protein] + NADP+ <=> 3-Oxohexanoyl-[acp] + NADPH + H+ (R04953, EC 1.1.1.100). Catalysed by 3-oxoacyl-[acyl-carrier protein] reductase: fabG, MUA21_04605, MUA21_04825.
7) (3R)-3-Hydroxyhexanoyl-[acyl-carrier protein] <=> trans-Hex-2-enoyl-[acp]. (3R)-3-Hydroxyhexanoyl-[acyl-carrier protein] <=> trans-Hex-2-enoyl-[acp] + H2O (R04954, EC 4.2.1.59). Catalysed by 3-hydroxyacyl-[acyl-carrier-protein] dehydratase: fabZ.
8) trans-Hex-2-enoyl-[acp] <=> Hexanoyl-[acp]. Hexanoyl-[acp] + NAD+ <=> trans-Hex-2-enoyl-[acp] + NADH + H+ (R04955, EC 1.3.1.9). Catalysed by enoyl-[acyl-carrier protein] reductase I: fabI. Alternatively: Hexanoyl-[acp] + NADP+ <=> trans-Hex-2-enoyl-[acp] + NADPH + H+ (R04956, EC 1.3.1.10). Catalysed by enoyl-[acyl-carrier protein] reductase I: fabI.
9) Hexanoyl-[acp] + Malonyl-[acyl-carrier protein] <=> 3-Oxooctanoyl-[acp]. Hexanoyl-[acp] + Malonyl-[acyl-carrier protein] <=> 3-Oxooctanoyl-[acp] + CO2 + Acyl-carrier protein (R04957, EC 2.3.1.179). Catalysed by 3-oxoacyl-[acyl-carrier-protein] synthase II: fabF.
10) 3-Oxooctanoyl-[acp] <=> (3R)-3-Hydroxyoctanoyl-[acyl-carrier protein]. (3R)-3-Hydroxyoctanoyl-[acyl-carrier protein] + NADP+ <=> 3-Oxooctanoyl-[acp] + NADPH + H+ (R04536, EC 1.1.1.100). Catalysed by 3-oxoacyl-[acyl-carrier protein] reductase: fabG, MUA21_04605, MUA21_04825.
11) (3R)-3-Hydroxyoctanoyl-[acyl-carrier protein] <=> trans-Oct-2-enoyl-[acp]. (3R)-3-Hydroxyoctanoyl-[acyl-carrier protein] <=> trans-Oct-2-enoyl-[acp] + H2O (R04537, EC 4.2.1.59). Catalysed by 3-hydroxyacyl-[acyl-carrier-protein] dehydratase: fabZ.
12) trans-Oct-2-enoyl-[acp] <=> Octanoyl-[acp]. Octanoyl-[acp] + NAD+ <=> trans-Oct-2-enoyl-[acp] + NADH + H+ (R04958, EC 1.3.1.9). Catalysed by enoyl-[acyl-carrier protein] reductase I: fabI. Alternatively: Octanoyl-[acp] + NADP+ <=> trans-Oct-2-enoyl-[acp] + NADPH + H+ (R04959, EC 1.3.1.10). Catalysed by enoyl-[acyl-carrier protein] reductase I: fabI.
13) Octanoyl-[acp] + Malonyl-[acyl-carrier protein] <=> 3-Oxodecanoyl-[acp]. Octanoyl-[acp] + Malonyl-[acyl-carrier protein] <=> 3-Oxodecanoyl-[acp] + CO2 + Acyl-carrier protein (R04960, EC 2.3.1.179). Catalysed by 3-oxoacyl-[acyl-carrier-protein] synthase II: fabF.
14) 3-Oxodecanoyl-[acp] <=> (3R)-3-Hydroxydecanoyl-[acyl-carrier protein]. (3R)-3-Hydroxydecanoyl-[acyl-carrier protein] + NADP+ <=> 3-Oxodecanoyl-[acp] + NADPH (R04534, EC 1.1.1.100). Catalysed by 3-oxoacyl-[acyl-carrier protein] reductase: fabG, MUA21_04605, MUA21_04825.
15) (3R)-3-Hydroxydecanoyl-[acyl-carrier protein] <=> trans-Dec-2-enoyl-[acp]. (3R)-3-Hydroxydecanoyl-[acyl-carrier protein] <=> trans-Dec-2-enoyl-[acp] + H2O (R04535, EC 4.2.1.59). Catalysed by 3-hydroxyacyl-[acyl-carrier-protein] dehydratase: fabZ.
16) trans-Dec-2-enoyl-[acp] <=> Decanoyl-[acp]. Decanoyl-[acp] + NAD+ <=> trans-Dec-2-enoyl-[acp] + NADH + H+ (R04961, EC 1.3.1.9). Catalysed by enoyl-[acyl-carrier protein] reductase I: fabI. Alternatively: Decanoyl-[acp] + NADP+ <=> trans-Dec-2-enoyl-[acp] + NADPH + H+ (R04962, EC 1.3.1.10). Catalysed by enoyl-[acyl-carrier protein] reductase I: fabI.
17) Decanoyl-[acp] + Malonyl-[acyl-carrier protein] <=> 3-Oxododecanoyl-[acp]. Decanoyl-[acp] + Malonyl-[acyl-carrier protein] <=> 3-Oxododecanoyl-[acp] + CO2 + Acyl-carrier protein (R04963, EC 2.3.1.179). Catalysed by 3-oxoacyl-[acyl-carrier-protein] synthase II: fabF.
18) 3-Oxododecanoyl-[acp] <=> (3R)-3-Hydroxydodecanoyl-[acyl-carrier protein]. (3R)-3-Hydroxydodecanoyl-[acyl-carrier protein] + NADP+ <=> 3-Oxododecanoyl-[acp] + NADPH + H+ (R04964, EC 1.1.1.100). Catalysed by 3-oxoacyl-[acyl-carrier protein] reductase: fabG, MUA21_04605, MUA21_04825.
19) (3R)-3-Hydroxydodecanoyl-[acyl-carrier protein] <=> trans-Dodec-2-enoyl-[acp]. (3R)-3-Hydroxydodecanoyl-[acyl-carrier protein] <=> trans-Dodec-2-enoyl-[acp] + H2O (R04965, EC 4.2.1.59). Catalysed by 3-hydroxyacyl-[acyl-carrier-protein] dehydratase: fabZ.
20) trans-Dodec-2-enoyl-[acp] <=> Dodecanoyl-[acyl-carrier protein]. Dodecanoyl-[acyl-carrier protein] + NAD+ <=> trans-Dodec-2-enoyl-[acp] + NADH + H+ (R04724, EC 1.3.1.9). Catalysed by enoyl-[acyl-carrier protein] reductase I: fabI. Alternatively: Dodecanoyl-[acyl-carrier protein] + NADP+ <=> trans-Dodec-2-enoyl-[acp] + NADPH + H+ (R04725, EC 1.3.1.10). Catalysed by enoyl-[acyl-carrier protein] reductase I: fabI.
21) Dodecanoyl-[acyl-carrier protein] + Malonyl-[acyl-carrier protein] <=> 3-Oxotetradecanoyl-[acp]. Dodecanoyl-[acyl-carrier protein] + Malonyl-[acyl-carrier protein] <=> 3-Oxotetradecanoyl-[acp] + CO2 + Acyl-carrier protein (R04726, EC 2.3.1.179). Catalysed by 3-oxoacyl-[acyl-carrier-protein] synthase II: fabF.
22) 3-Oxotetradecanoyl-[acp] <=> (3R)-3-Hydroxytetradecanoyl-[acyl-carrier protein]. (3R)-3-Hydroxytetradecanoyl-[acyl-carrier protein] + NADP+ <=> 3-Oxotetradecanoyl-[acp] + NADPH + H+ (R04566, EC 1.1.1.100). Catalysed by 3-oxoacyl-[acyl-carrier protein] reductase: fabG, MUA21_04605, MUA21_04825.
23) (3R)-3-Hydroxytetradecanoyl-[acyl-carrier protein] <=> trans-Tetradec-2-enoyl-[acp]. (3R)-3-Hydroxytetradecanoyl-[acyl-carrier protein] <=> trans-Tetradec-2-enoyl-[acp] + H2O (R04568, EC 4.2.1.59). Catalysed by 3-hydroxyacyl-[acyl-carrier-protein] dehydratase: fabZ.
24) trans-Tetradec-2-enoyl-[acp] <=> Tetradecanoyl-[acp]. Tetradecanoyl-[acp] + NAD+ <=> trans-Tetradec-2-enoyl-[acp] + NADH + H+ (R04966, EC 1.3.1.9). Catalysed by enoyl-[acyl-carrier protein] reductase I: fabI. Alternatively: Tetradecanoyl-[acp] + NADP+ <=> trans-Tetradec-2-enoyl-[acp] + NADPH + H+ (R04967, EC 1.3.1.10). Catalysed by enoyl-[acyl-carrier protein] reductase I: fabI.
25) Tetradecanoyl-[acp] + Malonyl-[acyl-carrier protein] <=> 3-Oxohexadecanoyl-[acp]. Tetradecanoyl-[acp] + Malonyl-[acyl-carrier protein] <=> 3-Oxohexadecanoyl-[acp] + CO2 + Acyl-carrier protein (R04968, EC 2.3.1.179). Catalysed by 3-oxoacyl-[acyl-carrier-protein] synthase II: fabF.
26) 3-Oxohexadecanoyl-[acp] <=> (3R)-3-Hydroxypalmitoyl-[acyl-carrier protein]. (3R)-3-Hydroxypalmitoyl-[acyl-carrier protein] + NADP+ <=> 3-Oxohexadecanoyl-[acp] + NADPH + H+ (R04543, EC 1.1.1.100). Catalysed by 3-oxoacyl-[acyl-carrier protein] reductase: fabG, MUA21_04605, MUA21_04825.
27) (3R)-3-Hydroxypalmitoyl-[acyl-carrier protein] <=> trans-Hexadec-2-enoyl-[acp]. (3R)-3-Hydroxypalmitoyl-[acyl-carrier protein] <=> trans-Hexadec-2-enoyl-[acp] + H2O (R04544, EC 4.2.1.59). Catalysed by 3-hydroxyacyl-[acyl-carrier-protein] dehydratase: fabZ.
28) trans-Hexadec-2-enoyl-[acp] <=> Hexadecanoyl-[acp]. Hexadecanoyl-[acp] + NAD+ <=> trans-Hexadec-2-enoyl-[acp] + NADH + H+ (R04969, EC 1.3.1.9). Catalysed by enoyl-[acyl-carrier protein] reductase I: fabI. Alternatively: Hexadecanoyl-[acp] + NADP+ <=> trans-Hexadec-2-enoyl-[acp] + NADPH + H+ (R04970, EC 1.3.1.10). Catalysed by enoyl-[acyl-carrier protein] reductase I: fabI.

## Citrate cycle (TCA cycle, Krebs cycle) (module M00009, complete in this genome)
1) Acetyl-CoA + Oxaloacetate <=> Citrate. Citrate + CoA <=> Acetyl-CoA + H2O + Oxaloacetate (R00351, EC 2.3.3.1, 2.3.3.5). Catalysed by citrate synthase: MUA21_07165.
2) Citrate <=> Isocitrate. Citrate <=> cis-Aconitate + H2O (R01325, EC 4.2.1.3). Catalysed by aconitate hydratase: acnA (MUA21_05495). Then: Isocitrate <=> cis-Aconitate + H2O (R01900, EC 4.2.1.3). Catalysed by aconitate hydratase: acnA. Alternatively: Citrate <=> Isocitrate (R01324, EC 4.2.1.3). Catalysed by aconitate hydratase: acnA.
3) Isocitrate <=> 2-Oxoglutarate. Isocitrate + NADP+ <=> Oxalosuccinate + NADPH + H+ (R01899, EC 1.1.1.42). Catalysed by isocitrate dehydrogenase: icd (MUA21_07160). Then: Oxalosuccinate <=> 2-Oxoglutarate + CO2 (R00268, EC 1.1.1.42). Catalysed by isocitrate dehydrogenase: icd. Alternatively: Isocitrate + NADP+ <=> 2-Oxoglutarate + CO2 + NADPH + H+ (R00267, EC 1.1.1.42). Catalysed by isocitrate dehydrogenase: icd.
4) 2-Oxoglutarate + Enzyme N6-(lipoyl)lysine => [Dihydrolipoyllysine-residue succinyltransferase] S-succinyldihydrolipoyllysine. 2-Oxoglutarate + Thiamin diphosphate <=> 3-Carboxy-1-hydroxypropyl-ThPP + CO2 (R00621, EC 1.2.4.2). Catalysed by 2-oxoglutarate dehydrogenase E1 component: MUA21_05870. Then: 3-Carboxy-1-hydroxypropyl-ThPP + Enzyme N6-(lipoyl)lysine <=> [Dihydrolipoyllysine-residue succinyltransferase] S-succinyldihydrolipoyllysine + Thiamin diphosphate (R03316, EC 1.2.4.2). Catalysed by 2-oxoglutarate dehydrogenase E1 component: MUA21_05870. Alternatively: 2-Oxoglutarate + Enzyme N6-(lipoyl)lysine <=> [Dihydrolipoyllysine-residue succinyltransferase] S-succinyldihydrolipoyllysine + CO2 (R01700, EC 1.2.4.2). Catalysed by 2-oxoglutarate dehydrogenase E1 component: MUA21_05870.
5) [Dihydrolipoyllysine-residue succinyltransferase] S-succinyldihydrolipoyllysine => Succinyl-CoA + Enzyme N6-(dihydrolipoyl)lysine. Succinyl-CoA + Enzyme N6-(dihydrolipoyl)lysine <=> CoA + [Dihydrolipoyllysine-residue succinyltransferase] S-succinyldihydrolipoyllysine (R02570, EC 2.3.1.61). Catalysed by 2-oxoglutarate dehydrogenase E2 component (dihydrolipoamide succinyltransferase): sucB (MUA21_05865).
6) Enzyme N6-(dihydrolipoyl)lysine <=> Enzyme N6-(lipoyl)lysine. Enzyme N6-(dihydrolipoyl)lysine + NAD+ <=> Enzyme N6-(lipoyl)lysine + NADH + H+ (R07618, EC 1.8.1.4). Catalysed by dihydrolipoyl dehydrogenase: lpdA (MUA21_03985), lpdA (MUA21_06320).
- Alternative to steps 4-5: 2-Oxoglutarate <=> Succinyl-CoA. 2 Reduced ferredoxin + Succinyl-CoA + CO2 + 2 H+ <=> 2 Oxidized ferredoxin + 2-Oxoglutarate + CoA (R01197, EC 1.2.7.11, 1.2.7.3). Catalysed by 2-oxoglutarate/2-oxoacid ferredoxin oxidoreductase subunit alpha: MUA21_04870; 2-oxoglutarate/2-oxoacid ferredoxin oxidoreductase subunit beta: MUA21_04875.
7) Succinyl-CoA <=> Succinate. ATP + Succinate + CoA <=> ADP + Orthophosphate + Succinyl-CoA (R00405, EC 6.2.1.5). Catalysed by succinyl-CoA synthetase alpha subunit: sucD (MUA21_04655); succinyl-CoA synthetase beta subunit: sucC (MUA21_04650).
8) Succinate <=> Fumarate. Quinone + Succinate <=> Hydroquinone + Fumarate (R02164, EC 1.3.5.1). Catalysed by succinate dehydrogenase flavoprotein subunit: sdhA (MUA21_04215); succinate dehydrogenase iron-sulfur subunit: sdhB (MUA21_04220); succinate dehydrogenase cytochrome b subunit: sdhC (MUA21_04210).
9) Fumarate <=> (S)-Malate. (S)-Malate <=> Fumarate + H2O (R01082, EC 4.2.1.2). Catalysed by fumarate hydratase, class II: fumC (MUA21_07845).
10) (S)-Malate <=> Oxaloacetate. (S)-Malate + NAD+ <=> Oxaloacetate + NADH + H+ (R00342, EC 1.1.1.37). Catalysed by malate dehydrogenase: mdh (MUA21_02130). Alternatively: (S)-Malate + Quinone <=> Oxaloacetate + Hydroquinone (R00361, EC 1.1.5.4). Catalysed by malate dehydrogenase (quinone): mqo (MUA21_00655), mqo (MUA21_10035).

## Tetrahydrofolate biosynthesis, GTP => THF (module M00126, complete in this genome)
1) GTP <=> Formamidopyrimidine nucleoside triphosphate. GTP + H2O <=> Formamidopyrimidine nucleoside triphosphate (R00428, EC 3.5.4.16). Catalysed by GTP cyclohydrolase IB: folE2 (MUA21_01480).
2) Formamidopyrimidine nucleoside triphosphate <=> 2,5-Diaminopyrimidine nucleoside triphosphate. Formamidopyrimidine nucleoside triphosphate + H2O <=> 2,5-Diaminopyrimidine nucleoside triphosphate + Formate (R05046, EC 3.5.4.16). Catalysed by GTP cyclohydrolase IB: folE2.
3) 2,5-Diaminopyrimidine nucleoside triphosphate <=> 2,5-Diamino-6-(5'-triphosphoryl-3',4'-trihydroxy-2'-oxopentyl)-amino-4-oxopyrimidine (R05048, EC 3.5.4.16). Catalysed by GTP cyclohydrolase IB: folE2.
4) 2,5-Diamino-6-(5'-triphosphoryl-3',4'-trihydroxy-2'-oxopentyl)-amino-4-oxopyrimidine <=> 7,8-Dihydroneopterin 3'-triphosphate. 7,8-Dihydroneopterin 3'-triphosphate + H2O <=> 2,5-Diamino-6-(5'-triphosphoryl-3',4'-trihydroxy-2'-oxopentyl)-amino-4-oxopyrimidine (R04639, EC 3.5.4.16). Catalysed by GTP cyclohydrolase IB: folE2.
5) 7,8-Dihydroneopterin 3'-triphosphate <=> Dihydroneopterin phosphate. Reaction R04638. No gene is listed for this step.
6) Dihydroneopterin phosphate <=> 7,8-Dihydroneopterin. Reaction R04621. No gene is listed for this step.
- Alternative to steps 5-6: 7,8-Dihydroneopterin 3'-triphosphate <=> 7,8-Dihydroneopterin. 7,8-Dihydroneopterin 3'-triphosphate + 3 H2O <=> 7,8-Dihydroneopterin + 3 Orthophosphate (R04620, EC 3.1.3.1). Catalysed by alkaline phosphatase: MUA21_09770.
7) 7,8-Dihydroneopterin <=> 6-(Hydroxymethyl)-7,8-dihydropterin. 7,8-Dihydroneopterin <=> Glycolaldehyde + 6-(Hydroxymethyl)-7,8-dihydropterin (R03504, EC 4.1.2.25). Catalysed by 7,8-dihydroneopterin aldolase/epimerase/oxygenase: folB (MUA21_00995).
8) 6-(Hydroxymethyl)-7,8-dihydropterin <=> 6-Hydroxymethyl-7,8-dihydropterin diphosphate. ATP + 6-(Hydroxymethyl)-7,8-dihydropterin <=> AMP + 6-Hydroxymethyl-7,8-dihydropterin diphosphate (R03503, EC 2.7.6.3). Catalysed by 2-amino-4-hydroxy-6-hydroxymethyldihydropteridine diphosphokinase: folK (MUA21_01000).
9) From the product of step 7: 6-(Hydroxymethyl)-7,8-dihydropterin <=> Dihydropteroate. 6-(Hydroxymethyl)-7,8-dihydropterin + 4-Aminobenzoate <=> Dihydropteroate + H2O (R03066, EC 2.5.1.15). Catalysed by dihydropteroate synthase: folP (MUA21_00990).
10) From the product of step 8: 6-Hydroxymethyl-7,8-dihydropterin diphosphate <=> Dihydropteroate. 6-Hydroxymethyl-7,8-dihydropterin diphosphate + 4-Aminobenzoate <=> Diphosphate + Dihydropteroate (R03067, EC 2.5.1.15). Catalysed by dihydropteroate synthase: folP.
11) Dihydropteroate <=> Dihydrofolate. ATP + Dihydropteroate + L-Glutamate <=> ADP + Orthophosphate + Dihydrofolate (R02237, EC 6.3.2.12, 6.3.2.17). Catalysed by dihydrofolate synthase / folylpolyglutamate synthase: MUA21_07005.
12) Dihydrofolate <=> Tetrahydrofolate. Tetrahydrofolate + NAD+ <=> Dihydrofolate + NADH + H+ (R00936, EC 1.5.1.3). Catalysed by dihydrofolate reductase: MUA21_05930. Alternatively: Tetrahydrofolate + NADP+ <=> Dihydrofolate + NADPH + H+ (R00939, EC 1.5.1.3). Catalysed by dihydrofolate reductase: MUA21_05930.

## Pentose phosphate pathway (Pentose phosphate cycle) (module M00004, complete in this genome)
1) beta-D-Glucose 6-phosphate <=> D-Glucono-1,5-lactone 6-phosphate. beta-D-Glucose 6-phosphate + NADP+ <=> D-Glucono-1,5-lactone 6-phosphate + NADPH + H+ (R02736, EC 1.1.1.363, 1.1.1.49). Catalysed by glucose-6-phosphate 1-dehydrogenase: zwf (MUA21_06265). Alternatively: beta-D-Glucose 6-phosphate + NAD+ <=> D-Glucono-1,5-lactone 6-phosphate + NADH + H+ (R10907, EC 1.1.1.363). Catalysed by glucose-6-phosphate 1-dehydrogenase: zwf.
2) D-Glucono-1,5-lactone 6-phosphate <=> 6-Phospho-D-gluconate. D-Glucono-1,5-lactone 6-phosphate + H2O <=> 6-Phospho-D-gluconate (R02035, EC 3.1.1.31). Catalysed by 6-phosphogluconolactonase: MUA21_08335.
3) 6-Phospho-D-gluconate <=> D-Ribulose 5-phosphate. 6-Phospho-D-gluconate + NADP+ <=> D-Ribulose 5-phosphate + CO2 + NADPH + H+ (R01528, EC 1.1.1.44). Catalysed by 6-phosphogluconate dehydrogenase: gndA (MUA21_06280). Alternatively: 6-Phospho-D-gluconate + NAD+ <=> D-Ribulose 5-phosphate + CO2 + NADH + H+ (R10221, EC 1.1.1.343). Catalysed by 6-phosphogluconate dehydrogenase: gndA.
4) D-Ribulose 5-phosphate <=> D-Xylulose 5-phosphate (R01529, EC 5.1.3.1). Catalysed by ribulose-phosphate 3-epimerase: rpe (MUA21_04505).
5) From the product of step 3: D-Ribulose 5-phosphate <=> D-Ribose 5-phosphate. D-Ribose 5-phosphate <=> D-Ribulose 5-phosphate (R01056, EC 5.3.1.6). Catalysed by ribose 5-phosphate isomerase A: MUA21_09885.
6) D-Ribose 5-phosphate + D-Xylulose 5-phosphate <=> Sedoheptulose 7-phosphate + D-Glyceraldehyde 3-phosphate. Sedoheptulose 7-phosphate + D-Glyceraldehyde 3-phosphate <=> D-Ribose 5-phosphate + D-Xylulose 5-phosphate (R01641, EC 2.2.1.1). Catalysed by transketolase: tkt (MUA21_05120).
7) Sedoheptulose 7-phosphate + D-Glyceraldehyde 3-phosphate <=> D-Erythrose 4-phosphate + D-Fructose 6-phosphate (R08575, EC 2.2.1.2). Catalysed by transaldolase: MUA21_07610.
8) D-Erythrose 4-phosphate + D-Xylulose 5-phosphate <=> D-Fructose 6-phosphate + D-Glyceraldehyde 3-phosphate. D-Fructose 6-phosphate + D-Glyceraldehyde 3-phosphate <=> D-Erythrose 4-phosphate + D-Xylulose 5-phosphate (R01067, EC 2.2.1.1). Catalysed by transketolase: tkt.
9) D-Fructose 6-phosphate <=> alpha-D-Glucose 6-phosphate. alpha-D-Glucose 6-phosphate <=> D-Fructose 6-phosphate (R13199, EC 5.3.1.9). Catalysed by glucose-6-phosphate isomerase: MUA21_03385.
10) alpha-D-Glucose 6-phosphate <=> beta-D-Glucose 6-phosphate (R02739, EC 5.3.1.9). Catalysed by glucose-6-phosphate isomerase: MUA21_03385.

## Valine/isoleucine biosynthesis, pyruvate => valine / 2-oxobutanoate => isoleucine (module M00019, complete in this genome)
1) Pyruvate <=> (S)-2-Acetolactate. (S)-2-Acetolactate + CO2 <=> 2 Pyruvate (R00226, EC 2.2.1.6). Catalysed by acetolactate synthase I/II/III large subunit: ilvB (MUA21_08535); acetolactate synthase I/III small subunit: ilvN (MUA21_08540).
2) (S)-2-Acetolactate <=> 3-Hydroxy-3-methyl-2-oxobutanoic acid (R05071, EC 1.1.1.86). Catalysed by ketol-acid reductoisomerase: ilvC (MUA21_08545).
3) 3-Hydroxy-3-methyl-2-oxobutanoic acid => (R)-2,3-Dihydroxy-3-methylbutanoate. (R)-2,3-Dihydroxy-3-methylbutanoate + NADP+ <=> 3-Hydroxy-3-methyl-2-oxobutanoic acid + NADPH + H+ (R04440, EC 1.1.1.86). Catalysed by ketol-acid reductoisomerase: ilvC.
- Alternative to steps 2-3: (S)-2-Acetolactate => (R)-2,3-Dihydroxy-3-methylbutanoate. (R)-2,3-Dihydroxy-3-methylbutanoate + NADP+ <=> (S)-2-Acetolactate + NADPH + H+ (R04439, EC 1.1.1.86). Catalysed by ketol-acid reductoisomerase: ilvC.
4) (R)-2,3-Dihydroxy-3-methylbutanoate <=> 3-Methyl-2-oxobutanoic acid. (R)-2,3-Dihydroxy-3-methylbutanoate <=> 3-Methyl-2-oxobutanoic acid + H2O (R04441, EC 4.2.1.9). Catalysed by dihydroxy-acid dehydratase: ilvD (MUA21_00705), ilvD (MUA21_08530).
5) 3-Methyl-2-oxobutanoic acid <=> L-Valine. L-Valine + 2-Oxoglutarate <=> 3-Methyl-2-oxobutanoic acid + L-Glutamate (R01214, EC 2.6.1.42). Catalysed by branched-chain amino acid aminotransferase: MUA21_01425.
6) New starting compound: 2-Oxobutanoate <=> (S)-2-Aceto-2-hydroxybutanoate. Pyruvate + 2-Oxobutanoate <=> (S)-2-Aceto-2-hydroxybutanoate + CO2 (R08648, EC 2.2.1.6). Catalysed by acetolactate synthase I/II/III large subunit: ilvB; acetolactate synthase I/III small subunit: ilvN.
7) (S)-2-Aceto-2-hydroxybutanoate <=> (R)-3-Hydroxy-3-methyl-2-oxopentanoate (R05069, EC 1.1.1.86). Catalysed by ketol-acid reductoisomerase: ilvC.
8) (R)-3-Hydroxy-3-methyl-2-oxopentanoate => (R)-2,3-Dihydroxy-3-methylpentanoate. (R)-2,3-Dihydroxy-3-methylpentanoate + NADP+ <=> (R)-3-Hydroxy-3-methyl-2-oxopentanoate + NADPH + H+ (R05068, EC 1.1.1.86). Catalysed by ketol-acid reductoisomerase: ilvC.
9) (R)-2,3-Dihydroxy-3-methylpentanoate <=> (S)-3-Methyl-2-oxopentanoic acid. (R)-2,3-Dihydroxy-3-methylpentanoate <=> (S)-3-Methyl-2-oxopentanoic acid + H2O (R05070, EC 4.2.1.9). Catalysed by dihydroxy-acid dehydratase: ilvD.
10) (S)-3-Methyl-2-oxopentanoic acid <=> L-Isoleucine. L-Isoleucine + 2-Oxoglutarate <=> (S)-3-Methyl-2-oxopentanoic acid + L-Glutamate (R02199, EC 2.6.1.42). Catalysed by branched-chain amino acid aminotransferase: MUA21_01425.

## De novo purine biosynthesis, PRPP + glutamine => IMP (module M00048, complete in this genome)
1) 5-Phospho-alpha-D-ribose 1-diphosphate + L-Glutamine <=> 5-Phosphoribosylamine. 5-Phosphoribosylamine + Diphosphate + L-Glutamate <=> L-Glutamine + 5-Phospho-alpha-D-ribose 1-diphosphate + H2O (R01072, EC 2.4.2.14). Catalysed by amidophosphoribosyltransferase: purF (MUA21_03855).
2) 5-Phosphoribosylamine <=> 5'-Phosphoribosylglycinamide. ATP + 5-Phosphoribosylamine + Glycine <=> ADP + Orthophosphate + 5'-Phosphoribosylglycinamide (R04144, EC 6.3.4.13). Catalysed by phosphoribosylamine---glycine ligase: purD (MUA21_03875).
3) 5'-Phosphoribosylglycinamide <=> 5'-Phosphoribosyl-N-formylglycinamide. 10-Formyltetrahydrofolate + 5'-Phosphoribosylglycinamide <=> Tetrahydrofolate + 5'-Phosphoribosyl-N-formylglycinamide (R04325, EC 2.1.2.2). Catalysed by phosphoribosylglycinamide formyltransferase 1: purN (MUA21_03865).
4) 5'-Phosphoribosyl-N-formylglycinamide <=> 2-(Formamido)-N1-(5'-phosphoribosyl)acetamidine. ATP + 5'-Phosphoribosyl-N-formylglycinamide + L-Glutamine + H2O <=> ADP + Orthophosphate + 2-(Formamido)-N1-(5'-phosphoribosyl)acetamidine + L-Glutamate (R04463, EC 6.3.5.3). Catalysed by phosphoribosylformylglycinamidine synthase subunit PurS: purS (MUA21_03840); phosphoribosylformylglycinamidine synthase subunit PurQ / glutaminase: purQ (MUA21_03845); phosphoribosylformylglycinamidine synthase subunit PurL: purL (MUA21_03850).
5) 2-(Formamido)-N1-(5'-phosphoribosyl)acetamidine <=> Aminoimidazole ribotide. ATP + 2-(Formamido)-N1-(5'-phosphoribosyl)acetamidine <=> ADP + Orthophosphate + Aminoimidazole ribotide (R04208, EC 6.3.3.1). Catalysed by phosphoribosylformylglycinamidine cyclo-ligase: purM (MUA21_03860).
6) Aminoimidazole ribotide <=> 5-Carboxyamino-1-(5-phospho-D-ribosyl)imidazole. ATP + Aminoimidazole ribotide + HCO3- <=> ADP + Orthophosphate + 5-Carboxyamino-1-(5-phospho-D-ribosyl)imidazole (R07404, EC 6.3.4.18). Catalysed by 5-(carboxyamino)imidazole ribonucleotide synthase: purK (MUA21_03830).
7) 5-Carboxyamino-1-(5-phospho-D-ribosyl)imidazole <=> 1-(5-Phospho-D-ribosyl)-5-amino-4-imidazolecarboxylate (R07405, EC 5.4.99.18). Catalysed by 5-(carboxyamino)imidazole ribonucleotide mutase: purE (MUA21_03825).
8) 1-(5-Phospho-D-ribosyl)-5-amino-4-imidazolecarboxylate <=> 1-(5'-Phosphoribosyl)-5-amino-4-(N-succinocarboxamide)-imidazole. ATP + 1-(5-Phospho-D-ribosyl)-5-amino-4-imidazolecarboxylate + L-Aspartate <=> ADP + Orthophosphate + 1-(5'-Phosphoribosyl)-5-amino-4-(N-succinocarboxamide)-imidazole (R04591, EC 6.3.2.6). Catalysed by phosphoribosylaminoimidazole-succinocarboxamide synthase: MUA21_03835.
9) 1-(5'-Phosphoribosyl)-5-amino-4-(N-succinocarboxamide)-imidazole <=> 1-(5'-Phosphoribosyl)-5-amino-4-imidazolecarboxamide. 1-(5'-Phosphoribosyl)-5-amino-4-(N-succinocarboxamide)-imidazole <=> Fumarate + 1-(5'-Phosphoribosyl)-5-amino-4-imidazolecarboxamide (R04559, EC 4.3.2.2). Catalysed by adenylosuccinate lyase: purB (MUA21_08275).
10) 1-(5'-Phosphoribosyl)-5-amino-4-imidazolecarboxamide <=> 1-(5'-Phosphoribosyl)-5-formamido-4-imidazolecarboxamide. 10-Formyltetrahydrofolate + 1-(5'-Phosphoribosyl)-5-amino-4-imidazolecarboxamide <=> Tetrahydrofolate + 1-(5'-Phosphoribosyl)-5-formamido-4-imidazolecarboxamide (R04560, EC 2.1.2.3). Catalysed by phosphoribosylaminoimidazolecarboxamide formyltransferase / IMP cyclohydrolase: purH (MUA21_03870).
11) 1-(5'-Phosphoribosyl)-5-formamido-4-imidazolecarboxamide <=> IMP. IMP + H2O <=> 1-(5'-Phosphoribosyl)-5-formamido-4-imidazolecarboxamide (R01127, EC 3.5.4.10). Catalysed by phosphoribosylaminoimidazolecarboxamide formyltransferase / IMP cyclohydrolase: purH.

## Glycolysis (Embden-Meyerhof pathway), glucose => pyruvate (module M00001, complete in this genome)
1) alpha-D-Glucose <=> alpha-D-Glucose 6-phosphate. ATP + alpha-D-Glucose <=> ADP + alpha-D-Glucose 6-phosphate (R01786, EC 2.7.1.2). Catalysed by glucokinase: MUA21_06465.
2) alpha-D-Glucose 6-phosphate <=> D-Fructose 6-phosphate. Reaction R13199 (MUA21_03385), as in step 9 of module M00004.
3) D-Fructose 6-phosphate <=> D-Fructose 1,6-bisphosphate. ATP + D-Fructose 6-phosphate <=> ADP + D-Fructose 1,6-bisphosphate (R00756, EC 2.7.1.11). Catalysed by 6-phosphofructokinase 1: pfkA (MUA21_07180).
4) D-Fructose 1,6-bisphosphate <=> Glycerone phosphate + D-Glyceraldehyde 3-phosphate (R01068, EC 4.1.2.13). Catalysed by fructose-bisphosphate aldolase, class I: MUA21_11650; fructose-bisphosphate aldolase, class II: MUA21_08880.
5) Glycerone phosphate <=> D-Glyceraldehyde 3-phosphate. D-Glyceraldehyde 3-phosphate <=> Glycerone phosphate (R01015, EC 5.3.1.1). Catalysed by triosephosphate isomerase (TIM): tpiA (MUA21_02580).
6) D-Glyceraldehyde 3-phosphate <=> 3-Phospho-D-glyceroyl phosphate. D-Glyceraldehyde 3-phosphate + Orthophosphate + NAD+ <=> 3-Phospho-D-glyceroyl phosphate + NADH + H+ (R01061, EC 1.2.1.12, 1.2.1.59). Catalysed by glyceraldehyde 3-phosphate dehydrogenase (phosphorylating): gap (MUA21_02570); glyceraldehyde-3-phosphate dehydrogenase (NAD(P)+) (phosphorylating): gap (MUA21_07130). Alternatively: D-Glyceraldehyde 3-phosphate + Orthophosphate + NADP+ <=> 3-Phospho-D-glyceroyl phosphate + NADPH + H+ (R01063, EC 1.2.1.59). Catalysed by glyceraldehyde-3-phosphate dehydrogenase (NAD(P)+) (phosphorylating): gap.
7) 3-Phospho-D-glyceroyl phosphate <=> 3-Phospho-D-glycerate. ATP + 3-Phospho-D-glycerate <=> ADP + 3-Phospho-D-glyceroyl phosphate (R01512, EC 2.7.2.3). Catalysed by phosphoglycerate kinase: MUA21_02575.
8) 3-Phospho-D-glycerate <=> 2-Phospho-D-glycerate. 2-Phospho-D-glycerate <=> 3-Phospho-D-glycerate (R01518, EC 5.4.2.11, 5.4.2.12). Catalysed by 2,3-bisphosphoglycerate-dependent phosphoglycerate mutase: MUA21_10325, MUA21_12460; 2,3-bisphosphoglycerate-independent phosphoglycerate mutase: gpmI (MUA21_02585).
9) 2-Phospho-D-glycerate <=> Phosphoenolpyruvate. 2-Phospho-D-glycerate <=> Phosphoenolpyruvate + H2O (R00658, EC 4.2.1.11). Catalysed by enolase 1/2/3: eno (MUA21_02590).
10) Phosphoenolpyruvate <=> Pyruvate. ATP + Pyruvate <=> ADP + Phosphoenolpyruvate (R00200, EC 2.7.1.40). Catalysed by pyruvate kinase: pyk (MUA21_07175).

## Methionine biosynthesis, aspartate => homoserine => methionine (module M00017, complete in this genome)
1) L-Aspartate <=> 4-Phospho-L-aspartate. ATP + L-Aspartate <=> ADP + 4-Phospho-L-aspartate (R00480, EC 2.7.2.4). Catalysed by aspartate kinase: MUA21_05040, MUA21_05730.
2) 4-Phospho-L-aspartate <=> L-Aspartate 4-semialdehyde. L-Aspartate 4-semialdehyde + Orthophosphate + NADP+ <=> 4-Phospho-L-aspartate + NADPH + H+ (R02291, EC 1.2.1.11). Catalysed by aspartate-semialdehyde dehydrogenase: MUA21_05735.
3) L-Aspartate 4-semialdehyde <=> L-Homoserine. L-Homoserine + NAD+ <=> L-Aspartate 4-semialdehyde + NADH + H+ (R01773, EC 1.1.1.3). Catalysed by homoserine dehydrogenase: MUA21_05045. Alternatively: L-Homoserine + NADP+ <=> L-Aspartate 4-semialdehyde + NADPH + H+ (R01775, EC 1.1.1.3). Catalysed by homoserine dehydrogenase: MUA21_05045.
4) L-Homoserine <=> O-Succinyl-L-homoserine. Succinyl-CoA + L-Homoserine <=> CoA + O-Succinyl-L-homoserine (R01777, EC 2.3.1.46). Catalysed by homoserine O-acetyltransferase/O-succinyltransferase: MUA21_00065.
5) O-Succinyl-L-homoserine <=> L-Cystathionine. O-Succinyl-L-homoserine + L-Cysteine <=> L-Cystathionine + Succinate (R03260, EC 2.5.1.48). Catalysed by cystathionine gamma-synthase: MUA21_12995.
6) From the product of step 3: L-Homoserine <=> O-Phospho-L-homoserine. ATP + L-Homoserine <=> ADP + O-Phospho-L-homoserine (R01771, EC 2.7.1.39). Catalysed by homoserine kinase: thrB (MUA21_05055).
7) O-Phospho-L-homoserine <=> L-Cystathionine. Reaction R13363. No gene is listed for this step.
8) L-Cystathionine <=> L-Homocysteine. L-Cystathionine + H2O <=> L-Homocysteine + Ammonia + Pyruvate (R01286, EC 4.4.1.13). Catalysed by cysteine-S-conjugate beta-lyase: MUA21_13000; cysteine-S-conjugate beta-lyase: MUA21_11815.
9) L-Homocysteine <=> L-Methionine. 5-Methyltetrahydrofolate + L-Homocysteine <=> Tetrahydrofolate + L-Methionine (R00946, EC 2.1.1.13). Catalysed by methionine synthase / methylenetetrahydrofolate reductase (NADH): MUA21_13005. Alternatively: 5-Methyltetrahydropteroyltri-L-glutamate + L-Homocysteine <=> Tetrahydropteroyltri-L-glutamate + L-Methionine (R04405, EC 2.1.1.14). Catalysed by 5-methyltetrahydropteroyltriglutamate--homocysteine methyltransferase: metE (MUA21_13010).

## Riboflavin biosynthesis, plants and bacteria, GTP => riboflavin/FMN/FAD (module M00125, complete in this genome)
1) GTP <=> 2,5-Diamino-6-(5-phospho-D-ribosylamino)pyrimidin-4(3H)-one. GTP + 4 H2O <=> Formate + 2,5-Diamino-6-(5-phospho-D-ribosylamino)pyrimidin-4(3H)-one + 2 Orthophosphate (R00425, EC 3.5.4.25). Catalysed by 3,4-dihydroxy 2-butanone 4-phosphate synthase / GTP cyclohydrolase II: ribB (MUA21_07560).
2) 2,5-Diamino-6-(5-phospho-D-ribosylamino)pyrimidin-4(3H)-one <=> 5-Amino-6-(5'-phosphoribosylamino)uracil. 2,5-Diamino-6-(5-phospho-D-ribosylamino)pyrimidin-4(3H)-one + H2O <=> 5-Amino-6-(5'-phosphoribosylamino)uracil + Ammonia (R03459, EC 3.5.4.26). Catalysed by diaminohydroxyphosphoribosylaminopyrimidine deaminase / 5-amino-6-(5-phosphoribosylamino)uracil reductase: ribD (MUA21_07570).
3) 5-Amino-6-(5'-phosphoribosylamino)uracil <=> 5-Amino-6-(5'-phospho-D-ribitylamino)uracil. 5-Amino-6-(5'-phospho-D-ribitylamino)uracil + NADP+ <=> 5-Amino-6-(5'-phosphoribosylamino)uracil + NADPH + H+ (R03458, EC 1.1.1.193). Catalysed by diaminohydroxyphosphoribosylaminopyrimidine deaminase / 5-amino-6-(5-phosphoribosylamino)uracil reductase: ribD.
4) 5-Amino-6-(5'-phospho-D-ribitylamino)uracil <=> 5-Amino-6-(1-D-ribitylamino)uracil. 5-Amino-6-(5'-phospho-D-ribitylamino)uracil + H2O <=> 5-Amino-6-(1-D-ribitylamino)uracil + Orthophosphate (R07280, EC 3.1.3.104). Catalysed by 5-amino-6-(5-phospho-D-ribitylamino)uracil phosphatase: MUA21_03435.
5) New starting compound: D-Ribulose 5-phosphate <=> L-3,4-Dihydroxybutan-2-one 4-phosphate. D-Ribulose 5-phosphate <=> L-3,4-Dihydroxybutan-2-one 4-phosphate + Formate (R07281, EC 4.1.99.12). Catalysed by 3,4-dihydroxy 2-butanone 4-phosphate synthase / GTP cyclohydrolase II: ribB.
6) 5-Amino-6-(1-D-ribitylamino)uracil + L-3,4-Dihydroxybutan-2-one 4-phosphate <=> 6,7-Dimethyl-8-(D-ribityl)lumazine. 5-Amino-6-(1-D-ribitylamino)uracil + L-3,4-Dihydroxybutan-2-one 4-phosphate <=> 6,7-Dimethyl-8-(D-ribityl)lumazine + 2 H2O + Orthophosphate (R04457, EC 2.5.1.78). Catalysed by 6,7-dimethyl-8-ribityllumazine synthase: ribE (MUA21_07555).
7) 6,7-Dimethyl-8-(D-ribityl)lumazine <=> Riboflavin. 2 6,7-Dimethyl-8-(D-ribityl)lumazine <=> Riboflavin + 5-Amino-6-(1-D-ribitylamino)uracil (R00066, EC 2.5.1.9). Catalysed by riboflavin synthase: ribE (MUA21_07565).
8) Riboflavin <=> FMN. ATP + Riboflavin <=> ADP + FMN (R00549, EC 2.7.1.26). Catalysed by riboflavin kinase / FMN adenylyltransferase: MUA21_04785.
